SRR9205791.asm1 (Gibbons-Lab/2021_microbiome_course_data), a genome-scale metabolic model of an organism or community that the file does not name: subsystems with one or two reactions
The model file names no subsystems; reactions are grouped by the subsystem or pathway that their identifiers have in BiGG, VMH, KEGG or MetaCyc, so a group may be only a fragment of its pathway.

1. 1,3-propanediol dehydrogenase
   H+ + L-Lactaldehyde + NADPH <-> 1,3-Propanediol + NADP+  (cytosol)
   Genes: k141_22_50
Subsystem: Alternate Carbon

1. 2-dehydropantoate formaldehyde-lyase (3-methyl-2-oxobutanoate-forming), EC 2.1.2.11, 4.1.2.12
   2-Dehydropantoate <-> 3-Methyl-2-oxobutanoate + Formaldehyde  (cytosol)
   Genes: k141_54_110
2. Pantoate---beta-alanine ligase, EC 6.3.2.1
   Beta-Alanine + ATP + (R)-Pantoate -> AMP + H+ + (R)-Pantothenate + Diphosphate  (cytosol)
   Genes: k141_112_151
Subsystem: Pantothenate and CoA biosynthesis

1. 2 succinyl 6 hydroxy 2 4 cyclohexadiene 1 carboxylate synthase, EC 2.2.1.9, 2.5.1.64, 4.1.1.71, 4.1.3.-, 4.2.99.20
   2-Oxoglutarate + H+ + Isochorismate <-> 2-Succinyl-6-hydroxy-2,4-cyclohexadiene-1-carboxylate + CO2 + Pyruvate  (cytosol)
   Genes: k141_84_21
2. R05611
   All-trans-Heptaprenyl diphosphate + Isopentenyl diphosphate -> All-trans-Octaprenyl diphosphate + Diphosphate  (cytosol)
   Genes: k141_63_6
Subsystem: Ubiquinone and other terpenoid-quinone biosynthesis

1. 3-oxoadipyl-CoA thiolase, EC 2.3.1.16, 2.3.1.174
   CoA + 3-Oxoadipyl-CoA -> Acetyl-CoA + Succinyl-CoA  (cytosol)
2. 4 carboxymuconolactone decarboxylase, EC 4.1.1.44
   4-Carboxymuconolactone + H+ -> 5-Oxo-4,5-dihydrofuran-2-acetate + CO2  (cytosol)
   Genes: k141_16_51
Subsystem: Benzoate degradation

1. Acetoin dehydrogenase
   R Acetoin + CoA + NAD+ -> Acetaldehyde + Acetyl-CoA + H+ + NADH  (cytosol)
   Genes: k141_25_30 and k141_68_25
Subsystem: Alternate Carbon, Butanediol Metabolism

1. 2 aminoethylphosphonate pyruvate transaminase, EC 2.6.1.37
   2-Aminoethylphosphonate + Pyruvate -> Phosphonoacetaldehyde + L-Alanine + H+  (cytosol)
   Genes: k141_107_4
2. Phosphonoacetaldehyde hydrolase, EC 3.11.1.1
   Phosphonoacetaldehyde + H2O -> Acetaldehyde + Phosphate  (cytosol)
   Genes: k141_28_21
Subsystem: aminophosphonate metabolism

1. 4 amino 5 hydroxymethyl 2 methylpyrimidine synthetase
   5-amino-1-(5-phospho-D-ribosyl)imidazole + H2O -> 4-Amino-5-hydroxymethyl-2-methylpyrimidine + Glycolaldehyde + 0.5 O2 + Phosphate  (cytosol)
   Genes: k141_36_6
2. Biotin synthase, EC 2.8.1.6
   Dethiobiotin + 2 Sulfur -> Biotin + Hydrogen sulfide  (cytosol)
   Genes: k141_16_100
Subsystem: Coenzymes and prosthetic groups

1. O-aceytlhomoserine thiol lyase
   O Acetyl L homoserine + Hydrogen sulfide -> Acetate + L-Homocysteine + H+  (cytosol)
   Genes: k141_42_22
Subsystem: Amino acid metabolism: Cysteine and Methionine metabolism

1. Phosphoribosylaminoimidazole carboxylase  ATP dependent
   5-amino-1-(5-phospho-D-ribosyl)imidazole + ATP + CO2 + H2O -> 5-amino-1-(5-phospho-D-ribosyl)imidazole-4-carboxylate + ADP + 2 H+ + Phosphate  (cytosol)
   Genes: k141_41_3
2. Phosphoribosylamine---glycine ligase, EC 6.3.4.13
   ATP + Glycine + 5-Phospho-beta-D-ribosylamine <-> ADP + N1-(5-Phospho-D-ribosyl)glycinamide + H+ + Phosphate  (cytosol)
   Genes: k141_63_15
Subsystem: Purine metabolism (De novo)

1. Phosphoribosylaminoimidazole carboxylase, EC 4.1.1.21
   5-amino-1-(5-phospho-D-ribosyl)imidazole + CO2 <-> 5-amino-1-(5-phospho-D-ribosyl)imidazole-4-carboxylate + H+  (cytosol)
   Genes: k141_41_3 or (k141_41_3 and k141_54_104)
Subsystem: IMP Biosynthesis

1. Alcohol dehydrogenase  glycerol  NADP, EC 1.1.1.2, 1.1.1.21, 1.1.1.372, 1.1.1.72
   D-Glyceraldehyde + H+ + NADPH <-> Glycerol + NADP+  (cytosol)
   Genes: k141_115_28 or k141_16_40
Subsystem: Glycerolipid metabolism

1. Nalpha-(beta-alanyl)-L-histidine hydrolase IR
   L-Carnosine + H2O -> Beta-Alanine + L-Histidine  (cytosol)
   Genes: k141_72_26 or k141_87_98
2. B alanine pyruvate aminotransferase, EC 2.6.1.18
   Beta-Alanine + Pyruvate <-> L-Alanine + Malonate semialdehyde  (cytosol)
   Genes: k141_16_100
Subsystem: beta-Alanine metabolism

1. Aspartate 4-decarboxylase, EC 4.1.1.12
   L-Aspartate + H+ -> L-Alanine + CO2  (cytosol)
   Genes: k141_54_73
Subsystem: Alanine, aspartate and glutamate metabolism

1. Beta glucosidase  periplasmic
   Cellobiose + H2O -> 2 D-Glucose  (periplasm)
   Genes: k141_59_131
Subsystem: Cell Envelope Biosynthesis, Cellulose Metabolism

1. Catalase, EC 1.11.1.21, 1.11.1.6
   2 Hydrogen peroxide -> 2 H2O + O2  (cytosol)
   Genes: k141_35_99
2. Superoxide dismutase, EC 1.15.1.1
   2 H+ + 2 Superoxide anion -> Hydrogen peroxide + O2  (cytosol)
   Genes: k141_36_11
Subsystem: ROS Detoxification

1. Choline dehydrogenase  FAD dependent, EC 1.1.99.1
   Choline + FAD -> Betaine aldehyde + FADH2  (cytosol)
   Genes: k141_115_28
Subsystem: Other function

1. D Amino acid dehydrogenase  D met
   FAD + H2O + D-Methionine -> 2-keto-4-methylthiobutyrate + FADH2 + Ammonium  (cytosol)
Subsystem: Alternate Carbon and Nitrogen source, D Amino acids Metabolism

1. Dihydoorotic acid dehydrogenase, EC 1.3.1.14
   NADH + Orotate + H+ -> (S)-Dihydroorotate + NAD+  (cytosol)
   Genes: k141_117_196
Subsystem: Pyrimidine Biosynthesis

1. 2 5 diketo D gluconate reductase
   2,5-diketo-D-gluconate + H+ + NADPH -> 2-Dehydro-D-gluconate + NADP+  (cytosol)
   Genes: k141_16_40
Subsystem: Alternate Carbon, Ascorbate and Aldarate Metabolism

1. Dihydrouracil dehydrogenase (NADP), EC 1.3.1.2
   5,6-dihydrouracil + NADP+ <-> H+ + NADPH + Uracil  (cytosol)
   Genes: k141_117_196 or (k141_112_149 and k141_117_196)
Subsystem: Pyrimidine catabolism

1. Enolase-phosphatase E1, EC 3.1.3.77
   2,3-diketo-5-methylthio-1-phosphopentane + H2O -> 1,2-Dihydroxy-5-(methylthio)pent-1-en-3-one + Phosphate  (cytosol)
Subsystem: Methionine Salvage

1. Formate dehydrogenase, EC 1.2.1.2
   Formate + NAD+ -> CO2 + NADH  (cytosol)
   Genes: k141_10_56 or k141_56_31
Subsystem: Methane metabolism

1. FMN dependent monooxygenase  taurine
   Flavin mononucleotide reduced C17H21N4O9P + O2 + Taurine -> Aminoacetaldehyde C2H5NO + FMN C17H19N4O9P + H2O + H+ + Sulfite  (cytosol)
Subsystem: Phosphate and sulfur

1. Ferredoxin---NADP+ reductase, EC 1.18.1.2
   2 Reduced ferredoxin + H+ + NADP+ <-> 2 Oxidized ferredoxin + NADPH  (cytosol)
   Genes: k141_22_31
2. Mehler reaction, EC 1.6.3.2
   H+ + NADPH + 0.5 O2 -> H2O + NADP+  (cytosol)
   Genes: k141_87_12
Subsystem: Photosynthesis

1. Farnesyltranstransferase, EC 2.5.1.29
   Farnesyl diphosphate + Isopentenyl diphosphate -> Geranylgeranyl diphosphate + Diphosphate  (cytosol)
   Genes: k141_101_26 or k141_114_115 or k141_63_6
Subsystem: Cholesterol metabolism

1. GCDH
   Glutaryl-CoA mitochondria <-> Crotonoyl-CoA + CO2 + H+  (cytosol)
Subsystem: Lysine degradation

1. Glucan hydrolysis by beta-1,4- and beta-1,3 glucosidase
   Beta-1,3/1,4-glucan (Barley, n=4, Glc beta1->3,4 Glc) + 3 H2O -> 4 D-Glucose  (cytosol)
   Genes: k141_3_66 or k141_56_1 or k141_95_111
2. Glucan hydrolysis by beta-1,4- and beta-1,3 glucosidase
   Beta-1,3/1,4-glucan (Barley, n=6, Glc beta1->3,4 Glc) + 5 H2O -> 6 D-Glucose  (cytosol)
   Genes: k141_3_66 or k141_56_1 or k141_95_111
Subsystem: Glucan Metabolism

1. Gylcine dehydrogenase (deamidating)
   Glyoxylate + H+ + NADH + Ammonium -> Glycine + H2O + NAD+  (cytosol)
   Genes: k141_26_166
Subsystem: Photorespiration/Glyoxylate Degredation

1. Glyoxalase I; Ni-dependent, EC 4.4.1.5
   (R)-S-Lactoylglutathione <-> Reduced glutathione + Methylglyoxal  (cytosol)
   Genes: k141_26_140
Subsystem: Calvin cycle/Pentose phosphate pathway

1. Glutathione peridoxase, EC 1.11.1.9
   2 Reduced glutathione + Hydrogen peroxide -> Oxidized glutathione + 2 H2O  (cytosol)
   Genes: k141_37_32 or k141_3_53
Subsystem: Glutathione metabolism

1. Bidirectional [NiFe] Hydrogenase, EC 1.12.1.3, 1.12.1.5
   H+ + NADPH <-> Hydrogen + NADP+  (cytosol)
   Genes: k141_56_29 and k141_56_31
Subsystem: Hydrogen production

1. Hydroxylamine reductase, EC 1.7.1.10, 1.7.99.1
   2 H+ + Hydroxylamine + NADH <-> H2O + NAD+ + Ammonium  (cytosol)
   Genes: k141_54_121
2. NTRARz
   Nitrate + Reduced thioredoxin -> H2O + Nitrite + Oxidized thioredoxin  (cytosol)
   Genes: k141_3_53
Subsystem: Nitrite metabolism

1. Trans-hexaprenyltranstransferase, EC 2.5.1.-
   All trans Hexaprenyl diphosphate + Isopentenyl diphosphate -> All-trans-Heptaprenyl diphosphate + Diphosphate  (cytosol)
   Genes: k141_63_6
Subsystem: Teichoic acid biosynthesis

1. 2-hydroxyhepta-2,4-diene-1,7-dioate isomerase
   2-Hydroxyhepta-2-4-dienedioate <-> 2-Oxohept-3-ene-1,7-dioate  (cytosol)
   Genes: k141_51_51
2. 2-oxo-hept-3-ene-1,7-dioate hydratase, EC 4.2.1.-
   2-Oxohept-3-ene-1,7-dioate + H2O -> 2,4-Dihydroxyhept-2-enedioate  (cytosol)
Subsystem: Tyrosine metabolism

1. 3-Mercaptopyruvate:Cyanide Sulfurtransferase
   Mercaptopyruvate + Sulfite -> Pyruvate + Thiosulfate  (cytosol)
Subsystem: Sulfite metabolism

1. 4-hydroxy-2-oxopentanoate aldolase(p-xylene), EC 4.1.2.n4, 4.1.3.39, 4.1.3.43
   4-Hydroxy-2-oxohexanoic acid -> Propanal + Pyruvate  (cytosol)
Subsystem: Aromatic Compounds Degradation, Toluene Pathway

1. Isocitrate dehydrogenase (NAD), EC 1.1.1.286, 1.1.1.41
   Isocitrate + NAD+ <-> 2-Oxoglutarate + CO2 + NADH  (cytosol)
   Genes: k141_114_127
Subsystem: Citrate cycle (TCA cycle)

1. B-ketoacyl synthetase (palmitate, n-C16:0), EC 2.3.1.41, 2.3.1.85
   Acetyl-CoA + 20 H+ + 7 Malonyl CoA + 14 NADPH -> 7 CO2 + 8 CoA + 6 H2O + Hexadecanoate (n-C16:0) + 14 NADP+  (cytosol)
   Genes: (k141_51_3 and k141_95_57) or (k141_115_24 and k141_117_32 and k141_95_57) or (k141_115_24 and k141_117_32 and k141_27_70 and k141_51_3 and k141_95_57)
Subsystem: Fatty acid elongation

1. Potassium transport out via proton antiport
   H+ [extracellular space] + Potassium [cytosol] -> H+ [cytosol] + Potassium [extracellular space]
   Genes: k141_87_81
2. Cation Diffusion Facilitator (Cdf) Tcdb:2.A.4.2.3
   Zinc [extracellular space] -> Zinc [cytosol]
   Genes: k141_20_19 or k141_40_30 or k141_89_2
Subsystem: Channel-type facilitator

1. R00457
   2-Oxoglutarate + L-Lysine <-> L 2 Aminoadipate 6 semialdehyde + L-Glutamate  (cytosol)
Subsystem: L-alpha-aminoadipic acid (L-AAA) biosynthesis

1. Laminaribiase
   H2O + Laminaribiose -> 2 D-Glucose  (cytosol)
   Genes: k141_56_1 or k141_95_111
Subsystem: Laminarine Metabolism

1. MCBTS3
   ATP + (R)-3-Hydroxybutanoate + 2 L-Lysine + 2 NADP+ + 3.5 O2 + Octanoyl-CoA (n-C8:0CoA) + Salicylate + L-Serine -> ADP + Carboxymycobactin T (R=8 carbon, final carbon is carboxyl group) + CO2 + CoA + 5 H2O + 2 H+ + 2 NADPH + Phosphate  (cytosol)
   Genes: k141_117_32
Subsystem: Membrane Metabolism

1. 2-C-methyl-D-erythritol 4-phosphate cytidylyltransferase
   2-C-methyl-D-erythritol 4-phosphate + CTP + H+ -> 4-(cytidine 5'-diphospho)-2-C-methyl-D-erythritol + Diphosphate  (cytosol)
   Genes: k141_51_89
Subsystem: Cofactor and Prosthetic Group Biosynthesis, Terpenoid backbone biosynthesis

1. Myo-inositol 1-phosphatase
   H2O + 1D-myo-Inositol 1-phosphate -> Myo-Inositol + Phosphate  (cytosol)
   Genes: k141_70_26
2. UDP-N-acetylglucosamine 1-carboxyvinyltransferase
   Phosphoenolpyruvate + UDP-N-acetyl-D-glucosamine -> Phosphate + UDP-N-acetyl-3-O-(1-carboxyvinyl)-D-glucosamine  (cytosol)
   Genes: k141_35_64
Subsystem: Cell Wall/Membrane/Envelope Metabolism

1. 5, 10 methylenetetrahydrofolate reductase NADPH, EC 1.5.1.20
   2 H+ + 5,10-Methylenetetrahydrofolate + NADPH -> 5-Methyltetrahydrofolate + NADP+  (cytosol)
   Genes: k141_56_86 or k141_91_4
Subsystem: Cofactor biosynthesis: Folate biosynthesis

1. NDH 1
   3 H+ [cytosol] + Menaquinone 6 [cytosol] + NADPH [cytosol] -> 2 H+ [extracellular space] + Menaquinol 6 [cytosol] + NADP+ [cytosol]
   Genes: k141_56_30 and k141_87_74 and k141_87_75 and k141_87_77 and k141_87_81 and k141_87_83
Subsystem: Respiratory chain

1. Ammomnium proton dissociation
   H+ + Ammonia <-> Ammonium  (cytosol)
   Genes: none (spontaneous)
Subsystem: Other

1. Nucleoside-triphosphatase (ATP), EC 3.6.1.15, 3.6.1.3, 3.6.1.5, 3.6.1.8, 3.6.3.1, 3.6.3.10, 3.6.3.11, 3.6.3.12, 3.6.3.14, 3.6.3.15, 3.6.3.16, 3.6.3.17, 3.6.3.18, 3.6.3.19, 3.6.3.2, 3.6.3.20, 3.6.3.21, 3.6.3.22, 3.6.3.23, 3.6.3.24, 3.6.3.25, 3.6.3.26, 3.6.3.27, 3.6.3.28, 3.6.3.29, 3.6.3.3, 3.6.3.30, 3.6.3.31, 3.6.3.32, 3.6.3.33, 3.6.3.34, 3.6.3.35, 3.6.3.36, 3.6.3.37, 3.6.3.38, 3.6.3.39, 3.6.3.4, 3.6.3.40, 3.6.3.41, 3.6.3.42, 3.6.3.43, 3.6.3.44, 3.6.3.46, 3.6.3.47, 3.6.3.48, 3.6.3.49, 3.6.3.5, 3.6.3.50, 3.6.3.51, 3.6.3.52, 3.6.3.53, 3.6.3.54, 3.6.3.6, 3.6.3.7, 3.6.3.8, 3.6.3.9, 3.6.4.1, 3.6.4.10, 3.6.4.11, 3.6.4.12, 3.6.4.13, 3.6.4.2, 3.6.4.3, 3.6.4.4, 3.6.4.5, 3.6.4.6, 3.6.4.7, 3.6.4.8, 3.6.4.9
   ATP + H2O -> ADP + H+ + Phosphate  (cytosol)
   Genes: k141_42_108 or k141_92_56
2. ATP maintenance requirement, EC 3.6.1.15, 3.6.1.3, 3.6.1.5
   ATP + H2O -> ADP + H+ + Phosphate  (cytosol)
Subsystem: Biomass and maintenance functions

1. OPET decarboxylase
   5-Carboxy-2-oxohept-3-enedioate + H+ -> 2-Hydroxyhepta-2-4-dienedioate + CO2  (cytosol)
   Genes: k141_51_51
Subsystem: Aromatic Acid Breakdown

1. Pyruvate dehydrogenase (lipoamide), EC 1.2.4.1
   H+ + Lipoamide + Pyruvate -> S-Acetyldihydrolipoamide + CO2  (cytosol)
   Genes: k141_25_29
2. Pyruvate dehydrogenase (dihydrolipoamide) reversible, EC 2.3.1.12, 2.3.1.168
   S-Acetyldihydrolipoamide + CoA <-> Acetyl-CoA + Dihydrolipoamide  (cytosol)
   Genes: k141_25_29
Subsystem: Gluconeogenesis

1. Phenethylamine oxidase, EC 1.4.3.21, 1.4.3.22, 1.4.3.4, 1.4.3.6
   H2O + O2 + Phenethylamine -> Hydrogen peroxide + Ammonium + Phenylacetaldehyde  (cytosol)
Subsystem: Phenylalanine metabolism

1. Phenethylamine pqq  oxidoreductase  deaminating
   H2O + Phenethylamine + Pyrroloquinoline-quinone -> Ammonium + Phenylacetaldehyde + Reduced pyrroloquinoline-quinone  (periplasm)
Subsystem: Aromatic Compounds Degradation, Phenylacetyl CoA Catabolom

1. Polyphosphate utilization  GDP dependent
   47 GDP + Polyphosphate 50 -> 47 GTP + Inorganic triphosphate  (cytosol)
   Genes: k141_43_5
2. Polyphosphate kinase  PolyP synthesis
   47 ATP + Inorganic triphosphate <-> 47 ADP + Polyphosphate 50  (cytosol)
   Genes: k141_43_5
Subsystem: Inorganic polyphosphates metabolism

1. 4'-Phosphopantothenate:L-cysteine ligase, EC 6.3.2.5
   D-4'-Phosphopantothenate + ATP + L-Cysteine -> N-((R)-4-Phosphopantothenoyl)-L-cysteine + AMP + H+ + Diphosphate  (cytosol)
   Genes: k141_16_19
Subsystem: CoA Biosynthesis

1. Pseudouridylate synthase
   Alpha-D-Ribose 5-phosphate + Uracil -> H2O + Pseudouridine 5 phosphate  (cytosol)
   Genes: k141_101_40
Subsystem: Translation

1. Pyridoxine oxidase, EC 1.1.3.12, 1.4.3.5
   O2 + Pyridoxine -> Hydrogen peroxide + Pyridoxal  (cytosol)
   Genes: k141_26_143
Subsystem: Vitamin B6 metabolism

1. Pyridoxal oxidase, EC 1.4.3.5
   2 Hydrogen peroxide + Pyridoxamine -> 2 H2O + Ammonium + 0.5 O2 + Pyridoxal  (cytosol)
   Genes: k141_26_143
Subsystem: Pyridoxine Metabolism

1. Raffinose hydrolyzing enzyme, EC 3.2.1.26
   H2O + Raffinose -> D-Fructose + Melibiose  (cytosol)
   Genes: k141_21_5 or k141_78_5
Subsystem: Raffinose Metabolism

1. Sucrose phosphate synthase, EC 2.4.1.14
   D-Fructose 6-phosphate + UDPglucose -> H+ + Sucrose 6-phosphate + UDP  (cytosol)
   Genes: k141_10_86
Subsystem: Glycogen and sucrose metabolism

1. Succinate:fumarate antiporter
   Fumarate [extracellular space] + Succinate [cytosol] <-> Fumarate [cytosol] + Succinate [extracellular space]
   Genes: k141_39_7
Subsystem: FUM transport

1. THZSN
   L-Cysteine + 1-deoxy-D-xylulose + L-Tyrosine -> 4-Hydroxy-benzyl alcohol + 4-Methyl-5-(2-hydroxyethyl)-thiazole + CO2 + H2O + 2 H+ + Ammonium + Pyruvate  (cytosol)
   Genes: k141_36_4
Subsystem: Thiamin Biosynthesis

1. Tryptophan transaminase, EC 2.6.1.27
   2-Oxoglutarate + L-Tryptophan <-> L-Glutamate + Indolepyruvate  (cytosol)
   Genes: k141_16_135 or k141_2_6 or k141_51_101 or k141_54_73 or k141_95_39
Subsystem: Tryptophan metabolism

1. UDP-N-acetyl-D-glucosamine 2-epimerase (Hydrolysis), EC 3.2.1.183, 5.1.3.14, 5.1.3.7
   H2O + UDP-N-acetyl-D-glucosamine <-> N-Acetyl-D-mannosamine + H+ + UDP  (cytosol)
   Genes: k141_10_110 or k141_10_8 or k141_35_6 or k141_75_6 or k141_97_8
2. UDP-N-acetylglucosamine 4-epimerase, EC 5.1.3.2, 5.1.3.7
   UDP-N-acetyl-D-glucosamine <-> UDP-N-acetyl-D-galactosamine  (cytosol)
   Genes: k141_10_8 or k141_69_66
Subsystem: Aminosugar metabolism